MetaCyc:adenosine nucleotides degradation I in an organism or community that the file does not name
Subsystem of Model Exported from COBRA Toolbox (emilpaulitz/PCM), a genome-scale metabolic model of an organism or community that the file does not name. It holds 5 reactions and 9 genes.

1. inosine 5'-monophosphate phosphohydrolase, EC 3.1.3.5, 3.1.3.99
   H2O, water + Inosine 5-Monophosphate -> Orthophosphate + Inosine  (chloroplast)
   Genes: lcl_NC_052244.1_prot_XP_038718838.1_2840
   Note: Evidence and GPR from Uniprot or BRENDA

2. inosine ribohydrolase, EC 3.2.2.1, 3.2.2.2
   H2O, water + Inosine -> D-Ribose + Hypoxanthine  (chloroplast)
   Genes: Potri.007G144600 or Potri.013G028500 or Potri.010G027000 or Potri.008G197400 or Potri.008G197500
   Note: Evidence and GPR from Uniprot or BRENDA

3. IMP:NAD+ oxidoreductase, EC 1.1.1.205
   H2O, water + Nicotinamide adenine dinucleotide + H+, proton + Inosine 5-Monophosphate <-> Nicotinamide adenine dinucleotide - reduced + Xanthosine 5'-phosphate  (chloroplast)
   Note: Evidence and GPR from Uniprot or BRENDA

4. xanthosine 5'-phosphate phosphohydrolase, EC 3.1.3.5
   H2O, water + Xanthosine 5'-phosphate -> Orthophosphate + 2 H+, proton + Xanthosine  (chloroplast)
   Genes: lcl_NC_052244.1_prot_XP_038718838.1_2840
   Note: Evidence and GPR from Uniprot or BRENDA

5. AMP aminohydrolase, EC 3.5.4.17, 3.5.4.6
   H2O, water + Adenosine 5-monophosphate + H+, proton -> Ammonia + Inosine 5-Monophosphate  (chloroplast)
   Genes: Potri.006G102000 or Potri.016G119300 or Potri.010G034800
   Note: Evidence and GPR from Uniprot or BRENDA

Genes: lcl_NC_052244.1_prot_XP_038718838.1_2840, Potri.006G102000, Potri.016G119300, Potri.010G034800, Potri.007G144600, Potri.013G028500, Potri.010G027000, Potri.008G197400, Potri.008G197500